# Cardiolipin Biosynthesis CL(i-12:0/18:2(9Z,11Z)/19:0/19:0) (SMP0323934)

Organism: Mus musculus
Category: Metabolite Pathway / Metabolic

## Summary
Cardiolipin (CL) is an important component of the inner mitochondrial membrane where it constitutes about 20% of the total lipid composition. It is essential for the optimal function of numerous enzymes that are involved in mitochondrial energy metabolism (Wikipedia). Cardiolipin biosynthesis occurs mainly in the mitochondria, but there also exists an alternative synthesis route for CDP-diacylglycerol that takes place in the endoplasmic reticulum. This second route may supplement this pathway. All membrane-localized enzymes are coloured dark green in the image. First, dihydroxyacetone phosphate (or glycerone phosphate) from glycolysis is used by the cytosolic enzyme glycerol-3-phosphate dehydrogenase [NAD(+)] to synthesize sn-glycerol 3-phosphate. Second, the mitochondrial outer membrane enzyme glycerol-3-phosphate acyltransferase esterifies an acyl-group to the sn-1 position of sn-glycerol 3-phosphate to form 1-acyl-sn-glycerol 3-phosphate (lysophosphatidic acid or LPA). Third, the enzyme 1-acyl-sn-glycerol-3-phosphate acyltransferase converts LPA into phosphatidic acid (PA or 1,2-diacyl-sn-glycerol 3-phosphate) by esterifying an acyl-group to the sn-2 position of the glycerol backbone. PA is then transferred to the inner mitochondrial membrane to continue cardiolipin synthesis. Fourth, magnesium-dependent phosphatidate cytidylyltransferase catalyzes the conversion of PA into CDP-diacylglycerol. Fifth, CDP-diacylglycerol--glycerol-3-phosphate 3-phosphatidyltransferase synthesizes phosphatidylglycerophosphate (PGP). Sixth, phosphatidylglycerophosphatase and protein-tyrosine phosphatase dephosphorylates PGP to form phosphatidylglycerol (PG). Last, cardiolipin synthase catalyzes the synthesis of cardiolipin by transferring a phosphatidyl group from a second CDP-diacylglycerol to PG. It requires a divalent metal cation cofactor.

## Proteins
Glycerol-3-phosphate dehydrogenase [NAD(+)], cytoplasmic (Gpd1, P13707); Glycerol-3-phosphate dehydrogenase [NAD(+)], cytoplasmic (Gpd1, Q5DTS5); 1-Acyl-sn-glycerol-3-phosphate acyltransferase epsilon (Agpat5, Q9D1E8); 1-acyl-sn-glycerol-3-phosphate acyltransferase epsilon (Agpat5, Q8CGN6); Phosphatidate cytidylyltransferase 2 (Cds2, Q99L43); Phosphatidate cytidylyltransferase 2 (Cds2, Q6NSU1); CDP-diacylglycerol--glycerol-3-phosphate 3-phosphatidyltransferase, mitochondrial (Pgs1, Q8BHF7); CDP-diacylglycerol--glycerol-3-phosphate 3-phosphatidyltransferase, mitochondrial (Pgs1, Q8R4R7); Phosphatidylglycerophosphatase and protein-tyrosine phosphatase 1 (Ptpmt1, Q66GT5); Phosphatidylglycerophosphatase and protein-tyrosine phosphatase 1 (Ptpmt1, Q9D622); Glycerol-3-phosphate acyltransferase; Cardiolipin synthase

## Genes in the diagram
Gpam, Crls1

## Metabolites
(9Z,11Z)-Octadecadienoyl-CoA; CDP-DG(19:0/19:0); CDP-DG(i-12:0/18:2(9Z,11Z)); Coenzyme A; Cytidine monophosphate; Cytidine triphosphate; Dihydroxyacetone phosphate; Glycerol 3-phosphate; Hydrogen Ion; Isododecanoyl-CoA; LysoPA(i-12:0/0:0); NAD; NADH; PA(i-12:0/18:2(9Z,11Z)); PG(16:0/16:0); PGP(i-12:0/18:2(9Z,11Z)); Phosphate; Pyrophosphate; Water

## Reactions among these elements
1. Dihydroxyacetone phosphate + NADH => Glycerol 3-phosphate + NAD; catalysed by Glycerol-3-phosphate dehydrogenase [NAD(+)], cytoplasmic (Gpd1)
2. Isododecanoyl-CoA + Glycerol 3-phosphate => Coenzyme A + LysoPA(i-12:0/0:0); catalysed by Glycerol-3-phosphate acyltransferase
3. LysoPA(i-12:0/0:0) + (9Z,11Z)-Octadecadienoyl-CoA => PA(i-12:0/18:2(9Z,11Z)) + Coenzyme A; catalysed by 1-Acyl-sn-glycerol-3-phosphate acyltransferase epsilon
4. Cytidine triphosphate + PA(i-12:0/18:2(9Z,11Z)) => Pyrophosphate + CDP-DG(i-12:0/18:2(9Z,11Z)); catalysed by Phosphatidate cytidylyltransferase 2
5. CDP-DG(i-12:0/18:2(9Z,11Z)) + Glycerol 3-phosphate => PGP(i-12:0/18:2(9Z,11Z)) + Cytidine monophosphate; catalysed by CDP-diacylglycerol--glycerol-3-phosphate 3-phosphatidyltransferase, mitochondrial

## References
PMID 3027100, PMID 3755721, PMID 3015943, PMID 1721057, PMID 16682971, PMID 16141072